Synechocystis sp. PCC 6803 (krotlkpt/syn6803): Transport, Inner Membrane
Organism: Synechocystis sp. PCC 6803
21 reactions and 36 genes.
The model file names no subsystems; reactions are grouped by the subsystem or pathway that their identifiers have in BiGG, VMH, KEGG or MetaCyc, so a group may be only a fragment of its pathway.

1. H+ export PcxA (PCXHtpp)
   H+ [periplasm] -> H+ [cytosol]
   MetaNetX MNXR03

2. CO2 transporter via diffusion (periplasm) (CO2tpp)
   CO2 [cytosol] <-> CO2 [periplasm]
   MetaNetX MNXR96810

3. H2O transport via diffusion (periplasm) (H2Otpp)
   H2O [periplasm] <-> H2O [cytosol]
   Genes: slr2057
   MetaNetX MNXR98641

4. Bicarbonate transport via ABC system (periplasm) (BCT1_syn)
   HCO3- [periplasm] + ATP [cytosol] + H2O [cytosol] -> HCO3- [cytosol] + ADP [cytosol] + Orthophosphate [cytosol] + H+ [cytosol]
   Genes: slr0040 and slr0041 and slr0043 and slr0044
   MetaNetX MNXR96227

5. Bicarbonate transport (Na/HCO3 cotransport periplasme) (H2CO3_NAt_syn)
   HCO3- [periplasm] + Sodium [periplasm] -> HCO3- [cytosol] + Sodium [cytosol]
   Genes: slr1512 or sll0834
   MetaNetX MNXR100485

6. D-glucose transport in via proton symport (periplasm) (GLCt2pp)
   H+ [periplasm] + D-Glucose [periplasm] -> H+ [cytosol] + D-Glucose [cytosol]
   Genes: sll0771
   MetaNetX MNXR100238

7. L-glutamine transport via ABC system (periplasm) (GLNabcpp), EC 3.6.3.21
   L-Glutamine [periplasm] + ATP [cytosol] + H2O [cytosol] -> L-Glutamine [cytosol] + ADP [cytosol] + Orthophosphate [cytosol] + H+ [cytosol]
   Genes: sll1270 and slr1735
   MetaNetX MNXR100258

8. L-arginine transport via ABC system (periplasm) (ARGabcpp), EC 3.6.3.21
   L-Arginine [periplasm] + ATP [cytosol] + H2O [cytosol] -> L-Arginine [cytosol] + ADP [cytosol] + Orthophosphate [cytosol] + H+ [periplasm]
   Genes: sll1270 and slr1735
   MetaNetX MNXR95952

9. Na+/glutamate symport (periplasm) (GLUt4pp)
   L-Glutamate [periplasm] + Sodium [periplasm] + H+ [periplasm] -> L-Glutamate [cytosol] + Sodium [cytosol] + H+ [cytosol]
   Genes: (sll1102 and sll1103 and sll1104) or slr1145
   MetaNetX MNXR100285

10. L-histidine transport via ABC system (periplasm) (HISabcpp), EC 3.6.3.21
   L-Histidine [periplasm] + ATP [cytosol] + H2O [cytosol] -> L-Histidine [cytosol] + ADP [cytosol] + Orthophosphate [cytosol] + H+ [cytosol]
   Genes: slr0467 and slr0559 and sll0146 and slr0949 and slr1881
   MetaNetX MNXR100644

11. Nitrate transport via ABC system (periplasm) (NO3abcpp), EC 3.6.3.26
   ATP [cytosol] + H2O [cytosol] + Nitrate [periplasm] -> ADP [cytosol] + Orthophosphate [cytosol] + Nitrate [cytosol] + H+ [cytosol]
   Genes: (sll1450 and sll1451 and sll1452 and sll1453) or (sll0473 and sll1080 and sll1081 and sll1082)
   MetaNetX MNXR101991

12. Sodium:potassium antiporter (periplasm to cytosol) (Nat_Kpp)
   Potassium [periplasm] + Sodium [cytosol] -> Potassium [cytosol] + Sodium [periplasm]
   Genes: sll0493 and slr1508 and slr1509
   MetaNetX MNXR101907

13. Iron (II) transport via ABC system (GTP) (periplasm) (FE2Gabcpp)
   Fe2+ [periplasm] + GTP [cytosol] + H2O [cytosol] -> Fe2+ [cytosol] + GDP [cytosol] + Orthophosphate [cytosol] + H+ [cytosol]
   Genes: slr1392
   MetaNetX MNXR191079

14. Calcium transport via ABC system (periplasm) (CA2abcpp), EC 3.6.3.8
   Calcium [periplasm] + ATP [cytosol] + H2O [cytosol] -> Calcium [cytosol] + ADP [cytosol] + Orthophosphate [cytosol] + H+ [cytosol]
   Genes: sll0672 or slr0822
   MetaNetX MNXR96434

15. Copper transport via ABC system (periplasm) (CUabcpp), EC 3.6.3.4
   Copper [periplasm] + ATP [cytosol] + H2O [cytosol] -> Copper [cytosol] + ADP [cytosol] + Orthophosphate [cytosol] + H+ [cytosol]
   Genes: sll1920 or slr1950
   MetaNetX MNXR96952

16. Putrescine transport via ABC system (periplasm) (PTRCabcpp), EC 3.6.3.31
   Putrescine [periplasm] + ATP [cytosol] + H2O [cytosol] + H+ [cytosol] -> Putrescine [cytosol] + ADP [cytosol] + Orthophosphate [cytosol] + 2 H+ [periplasm]
   Genes: slr0401
   MetaNetX MNXR103338

17. Spermidine transport via ABC system (periplasm) (SPMDabcpp), EC 3.6.3.31
   Spermidine [periplasm] + ATP [cytosol] + H2O [cytosol] + 2 H+ [cytosol] -> Spermidine [cytosol] + ADP [cytosol] + Orthophosphate [cytosol] + 3 H+ [periplasm]
   Genes: slr0401
   MetaNetX MNXR104494

18. Co transport via diffusion (periplasm to cytosol) (Cotpp)
   CO [cytosol] + H+ [periplasm] -> CO [periplasm] + H+ [cytosol]
   MetaNetX MNXR153251

19. Plastoquinine insertion into the cytoplasmic membrane (PQH2tcm)
   Plastoquinol-9 [cytosol] -> Plastoquinol-9 [cytosolic membrane]
   MetaNetX MNXR162315

20. Hydrogen transport diffusion (periplasm) (H2tpp)
   Hydrogen [cytosol] -> Hydrogen [periplasm]
   MetaNetX MNXR100495

21. D-alanine transport via ABC peptide transporter (DALAabcpp)
   D-Alanine [periplasm] + ATP [cytosol] + H2O [cytosol] -> D-Alanine [cytosol] + ADP [cytosol] + Orthophosphate [cytosol] + H+ [cytosol]
   Genes: slr0467 and slr0559 and sll0146 and slr0949 and slr1881
   MetaNetX MNXR155669